Biosynthesis of secondary metabolites - Citrobacter freundii complex sp. CFNIH3 (part 1 of 3)
KEGG pathway cfq01110
Organism: Citrobacter freundii complex sp. CFNIH3 (Prokaryotes > Bacteria > Enterobacteria > Citrobacter)
Projected from a reference pathway through KEGG orthologs, so not all of it need apply to this organism.
Class: Pathway map

Heme biosynthesis, plants and bacteria, glutamate => heme (module M00121, complete in this genome)
Step 1: L-Glutamate <=> L-Glutamyl-tRNA(Glu). tRNA(Glu) + L-Glutamate + ATP <=> L-Glutamyl-tRNA(Glu) + Diphosphate + AMP (R05578, EC 6.1.1.17). Catalysed by glutamyl-tRNA synthetase: C2U38_17775.
Step 2: L-Glutamyl-tRNA(Glu) <=> (S)-4-Amino-5-oxopentanoate. L-Glutamyl-tRNA(Glu) + NADPH + H+ <=> (S)-4-Amino-5-oxopentanoate + tRNA(Glu) + NADP+ (R04109, EC 1.2.1.70). Catalysed by glutamyl-tRNA reductase: C2U38_10845.
Step 3: (S)-4-Amino-5-oxopentanoate <=> 5-Aminolevulinate. 5-Aminolevulinate <=> (S)-4-Amino-5-oxopentanoate (R02272, EC 5.4.3.8). Catalysed by glutamate-1-semialdehyde 2,1-aminomutase: hemL (C2U38_04105).
Step 4: 5-Aminolevulinate <=> Porphobilinogen. 2 5-Aminolevulinate <=> Porphobilinogen + 2 H2O (R00036, EC 4.2.1.24). Catalysed by porphobilinogen synthase: C2U38_05340.
Step 5: Porphobilinogen <=> Hydroxymethylbilane. 4 Porphobilinogen + H2O <=> Hydroxymethylbilane + 4 Ammonia (R00084, EC 2.5.1.61). Catalysed by hydroxymethylbilane synthase: C2U38_25550.
Step 6: Hydroxymethylbilane <=> Uroporphyrinogen III. Hydroxymethylbilane <=> Uroporphyrinogen III + H2O (R03165, EC 4.2.1.75). Catalysed by uroporphyrinogen-III synthase: C2U38_25555.
Step 7: Uroporphyrinogen III <=> Coproporphyrinogen III. Uroporphyrinogen III <=> Coproporphyrinogen III + 4 CO2 (R03197, EC 4.1.1.37). Catalysed by uroporphyrinogen decarboxylase: C2U38_24455.
Step 8: Coproporphyrinogen III <=> Protoporphyrinogen IX. Coproporphyrinogen III + Oxygen <=> Protoporphyrinogen IX + 2 CO2 + 2 H2O (R03220, EC 1.3.3.3). Catalysed by coproporphyrinogen III oxidase: C2U38_17960. Alternatively: Coproporphyrinogen III + 2 S-Adenosyl-L-methionine <=> Protoporphyrinogen IX + 2 CO2 + 2 L-Methionine + 2 5'-Deoxyadenosine (R06895, EC 1.3.98.3). Catalysed by oxygen-independent coproporphyrinogen III oxidase: hemN (C2U38_25265).
Step 9: Protoporphyrinogen IX <=> Protoporphyrin. Protoporphyrinogen IX + 3 Quinone <=> Protoporphyrin + 3 Hydroquinone (R09489, EC 1.3.5.3). Catalysed by menaquinone-dependent protoporphyrinogen oxidase: C2U38_25345.
Step 10: Protoporphyrin <=> Heme. Protoporphyrin + Fe2+ <=> Heme + 2 H+ (R00310, EC 4.98.1.1). Catalysed by protoporphyrin/coproporphyrin ferrochelatase: C2U38_06015.

Valine/isoleucine biosynthesis, pyruvate => valine / 2-oxobutanoate => isoleucine (module M00019, complete in this genome)
Step 1: Pyruvate <=> (S)-2-Acetolactate. (S)-2-Acetolactate + CO2 <=> 2 Pyruvate (R00226, EC 2.2.1.6). Catalysed by acetolactate synthase I/II/III large subunit: C2U38_03735, C2U38_25730, ilvB (C2U38_26150); acetolactate synthase I/III small subunit: C2U38_03740, ilvN (C2U38_26155); acetolactate synthase II small subunit: C2U38_25725.
Step 2: (S)-2-Acetolactate <=> 3-Hydroxy-3-methyl-2-oxobutanoic acid (R05071, EC 1.1.1.86). Catalysed by ketol-acid reductoisomerase: C2U38_25695.
Step 3: 3-Hydroxy-3-methyl-2-oxobutanoic acid <=> (R)-2,3-Dihydroxy-3-methylbutanoate. (R)-2,3-Dihydroxy-3-methylbutanoate + NADP+ <=> 3-Hydroxy-3-methyl-2-oxobutanoic acid + NADPH + H+ (R04440, EC 1.1.1.86). Catalysed by ketol-acid reductoisomerase: C2U38_25695.
- Alternative to steps 2-3: (S)-2-Acetolactate => (R)-2,3-Dihydroxy-3-methylbutanoate. (R)-2,3-Dihydroxy-3-methylbutanoate + NADP+ <=> (S)-2-Acetolactate + NADPH + H+ (R04439, EC 1.1.1.86). Catalysed by ketol-acid reductoisomerase: C2U38_25695.
Step 4: (R)-2,3-Dihydroxy-3-methylbutanoate <=> 3-Methyl-2-oxobutanoic acid. (R)-2,3-Dihydroxy-3-methylbutanoate <=> 3-Methyl-2-oxobutanoic acid + H2O (R04441, EC 4.2.1.9). Catalysed by dihydroxy-acid dehydratase: C2U38_25715.
Step 5: 3-Methyl-2-oxobutanoic acid <=> L-Valine. L-Valine + 2-Oxoglutarate <=> 3-Methyl-2-oxobutanoic acid + L-Glutamate (R01214, EC 2.6.1.42). Catalysed by branched-chain amino acid aminotransferase: C2U38_25720.
Step 6: New starting compound: 2-Oxobutanoate <=> (S)-2-Aceto-2-hydroxybutanoate. Pyruvate + 2-Oxobutanoate <=> (S)-2-Aceto-2-hydroxybutanoate + CO2 (R08648, EC 2.2.1.6). Catalysed by acetolactate synthase I/II/III large subunit: C2U38_03735, C2U38_25730, ilvB; acetolactate synthase I/III small subunit: C2U38_03740, ilvN; acetolactate synthase II small subunit: C2U38_25725.
Step 7: (S)-2-Aceto-2-hydroxybutanoate <=> (R)-3-Hydroxy-3-methyl-2-oxopentanoate (R05069, EC 1.1.1.86). Catalysed by ketol-acid reductoisomerase: C2U38_25695.
Step 8: (R)-3-Hydroxy-3-methyl-2-oxopentanoate <=> (R)-2,3-Dihydroxy-3-methylpentanoate. (R)-2,3-Dihydroxy-3-methylpentanoate + NADP+ <=> (R)-3-Hydroxy-3-methyl-2-oxopentanoate + NADPH + H+ (R05068, EC 1.1.1.86). Catalysed by ketol-acid reductoisomerase: C2U38_25695.
Step 9: (R)-2,3-Dihydroxy-3-methylpentanoate <=> (S)-3-Methyl-2-oxopentanoic acid. (R)-2,3-Dihydroxy-3-methylpentanoate <=> (S)-3-Methyl-2-oxopentanoic acid + H2O (R05070, EC 4.2.1.9). Catalysed by dihydroxy-acid dehydratase: C2U38_25715.
Step 10: (S)-3-Methyl-2-oxopentanoic acid <=> L-Isoleucine. L-Isoleucine + 2-Oxoglutarate <=> (S)-3-Methyl-2-oxopentanoic acid + L-Glutamate (R02199, EC 2.6.1.42). Catalysed by branched-chain amino acid aminotransferase: C2U38_25720.

Histidine biosynthesis, PRPP => histidine (module M00026, complete in this genome)
Step 1: 5-Phospho-alpha-D-ribose 1-diphosphate <=> 1-(5-Phospho-D-ribosyl)-ATP. 1-(5-Phospho-D-ribosyl)-ATP + Diphosphate <=> ATP + 5-Phospho-alpha-D-ribose 1-diphosphate (R01071, EC 2.4.2.17). Catalysed by ATP phosphoribosyltransferase: C2U38_15475.
Step 2: 1-(5-Phospho-D-ribosyl)-ATP <=> Phosphoribosyl-AMP. 1-(5-Phospho-D-ribosyl)-ATP + H2O <=> Phosphoribosyl-AMP + Diphosphate (R04035, EC 3.6.1.31). Catalysed by phosphoribosyl-AMP cyclohydrolase / phosphoribosyl-ATP pyrophosphohydrolase: C2U38_15510.
Step 3: Phosphoribosyl-AMP <=> 5-(5-Phospho-D-ribosylaminoformimino)-1-(5-phosphoribosyl)-imidazole-4-carboxamide. Phosphoribosyl-AMP + H2O <=> 5-(5-Phospho-D-ribosylaminoformimino)-1-(5-phosphoribosyl)-imidazole-4-carboxamide (R04037, EC 3.5.4.19). Catalysed by phosphoribosyl-AMP cyclohydrolase / phosphoribosyl-ATP pyrophosphohydrolase: C2U38_15510.
Step 4: 5-(5-Phospho-D-ribosylaminoformimino)-1-(5-phosphoribosyl)-imidazole-4-carboxamide <=> N-(5'-Phospho-D-1'-ribulosylformimino)-5-amino-1-(5''-phospho-D-ribosyl)-4-imidazolecarboxamide (R04640, EC 5.3.1.16). Catalysed by phosphoribosylformimino-5-aminoimidazole carboxamide ribotide isomerase: hisA (C2U38_15500).
Step 5: N-(5'-Phospho-D-1'-ribulosylformimino)-5-amino-1-(5''-phospho-D-ribosyl)-4-imidazolecarboxamide <=> D-erythro-1-(Imidazol-4-yl)glycerol 3-phosphate. N-(5'-Phospho-D-1'-ribulosylformimino)-5-amino-1-(5''-phospho-D-ribosyl)-4-imidazolecarboxamide + L-Glutamine <=> D-erythro-1-(Imidazol-4-yl)glycerol 3-phosphate + 1-(5'-Phosphoribosyl)-5-amino-4-imidazolecarboxamide + L-Glutamate (R04558, EC 4.3.2.10). Catalysed by imidazole glycerol-phosphate synthase subunit HisF: hisF (C2U38_15505); imidazole glycerol-phosphate synthase subunit HisH: hisH (C2U38_15495).
Step 6: D-erythro-1-(Imidazol-4-yl)glycerol 3-phosphate <=> 3-(Imidazol-4-yl)-2-oxopropyl phosphate. D-erythro-1-(Imidazol-4-yl)glycerol 3-phosphate <=> 3-(Imidazol-4-yl)-2-oxopropyl phosphate + H2O (R03457, EC 4.2.1.19). Catalysed by imidazoleglycerol-phosphate dehydratase / histidinol-phosphatase: C2U38_15490.
Step 7: 3-(Imidazol-4-yl)-2-oxopropyl phosphate <=> L-Histidinol phosphate. L-Histidinol phosphate + 2-Oxoglutarate <=> 3-(Imidazol-4-yl)-2-oxopropyl phosphate + L-Glutamate (R03243, EC 2.6.1.9). Catalysed by histidinol-phosphate aminotransferase: C2U38_15485.
Step 8: L-Histidinol phosphate <=> L-Histidinol. L-Histidinol phosphate + H2O <=> L-Histidinol + Orthophosphate (R03013, EC 3.1.3.15). Catalysed by imidazoleglycerol-phosphate dehydratase / histidinol-phosphatase: C2U38_15490.
Step 9: L-Histidinol <=> L-Histidinal. L-Histidinol + NAD+ <=> L-Histidinal + NADH + H+ (R03012, EC 1.1.1.23). Catalysed by histidinol dehydrogenase: hisD (C2U38_15480).
Step 10: L-Histidinal <=> L-Histidine. L-Histidinal + H2O + NAD+ <=> L-Histidine + NADH + H+ (R01163, EC 1.1.1.23). Catalysed by histidinol dehydrogenase: hisD.

Riboflavin biosynthesis, plants and bacteria, GTP => riboflavin/FMN/FAD (module M00125, complete in this genome)
Step 1: GTP <=> 2,5-Diamino-6-(5-phospho-D-ribosylamino)pyrimidin-4(3H)-one. GTP + 4 H2O <=> Formate + 2,5-Diamino-6-(5-phospho-D-ribosylamino)pyrimidin-4(3H)-one + 2 Orthophosphate (R00425, EC 3.5.4.25). Catalysed by GTP cyclohydrolase II: ribA (C2U38_11175).
Step 2: 2,5-Diamino-6-(5-phospho-D-ribosylamino)pyrimidin-4(3H)-one <=> 5-Amino-6-(5'-phosphoribosylamino)uracil. 2,5-Diamino-6-(5-phospho-D-ribosylamino)pyrimidin-4(3H)-one + H2O <=> 5-Amino-6-(5'-phosphoribosylamino)uracil + Ammonia (R03459, EC 3.5.4.26). Catalysed by diaminohydroxyphosphoribosylaminopyrimidine deaminase / 5-amino-6-(5-phosphoribosylamino)uracil reductase: C2U38_05590.
Step 3: 5-Amino-6-(5'-phosphoribosylamino)uracil <=> 5-Amino-6-(5'-phospho-D-ribitylamino)uracil. 5-Amino-6-(5'-phospho-D-ribitylamino)uracil + NADP+ <=> 5-Amino-6-(5'-phosphoribosylamino)uracil + NADPH + H+ (R03458, EC 1.1.1.193). Catalysed by diaminohydroxyphosphoribosylaminopyrimidine deaminase / 5-amino-6-(5-phosphoribosylamino)uracil reductase: C2U38_05590.
Step 4: 5-Amino-6-(5'-phospho-D-ribitylamino)uracil <=> 5-Amino-6-(1-D-ribitylamino)uracil. 5-Amino-6-(5'-phospho-D-ribitylamino)uracil + H2O <=> 5-Amino-6-(1-D-ribitylamino)uracil + Orthophosphate (R07280, EC 3.1.3.104). Catalysed by FMN hydrolase / 5-amino-6-(5-phospho-D-ribitylamino)uracil phosphatase: C2U38_08390; FMN hydrolase / 5-amino-6-(5-phospho-D-ribitylamino)uracil phosphatase: C2U38_25515.
Step 5: New starting compound: D-Ribulose 5-phosphate <=> L-3,4-Dihydroxybutan-2-one 4-phosphate. D-Ribulose 5-phosphate <=> L-3,4-Dihydroxybutan-2-one 4-phosphate + Formate (R07281, EC 4.1.99.12). Catalysed by 3,4-dihydroxy 2-butanone 4-phosphate synthase: ribB (C2U38_21855).
Step 6: 5-Amino-6-(1-D-ribitylamino)uracil + L-3,4-Dihydroxybutan-2-one 4-phosphate <=> 6,7-Dimethyl-8-(D-ribityl)lumazine. 5-Amino-6-(1-D-ribitylamino)uracil + L-3,4-Dihydroxybutan-2-one 4-phosphate <=> 6,7-Dimethyl-8-(D-ribityl)lumazine + 2 H2O + Orthophosphate (R04457, EC 2.5.1.78). Catalysed by 6,7-dimethyl-8-ribityllumazine synthase: C2U38_05595.
Step 7: 6,7-Dimethyl-8-(D-ribityl)lumazine <=> Riboflavin. 2 6,7-Dimethyl-8-(D-ribityl)lumazine <=> Riboflavin + 5-Amino-6-(1-D-ribitylamino)uracil (R00066, EC 2.5.1.9). Catalysed by riboflavin synthase: C2U38_12830.
Step 8: Riboflavin <=> FMN. ATP + Riboflavin <=> ADP + FMN (R00549, EC 2.7.1.26). Catalysed by riboflavin kinase / FMN adenylyltransferase: C2U38_03415.
Step 9: FMN <=> FAD. ATP + FMN <=> Diphosphate + FAD (R00161, EC 2.7.7.2). Catalysed by riboflavin kinase / FMN adenylyltransferase: C2U38_03415.

Menaquinone biosynthesis, chorismate (+ polyprenyl-PP) => menaquinol (module M00116, complete in this genome)
Step 1: Chorismate <=> Isochorismate (R01717, EC 5.4.4.2). Catalysed by isochorismate synthase: C2U38_06910; menaquinone-specific isochorismate synthase: C2U38_16850.
Step 2: Isochorismate <=> 2-Succinyl-5-enolpyruvyl-6-hydroxy-3-cyclohexene-1-carboxylate. Isochorismate + 2-Oxoglutarate <=> 2-Succinyl-5-enolpyruvyl-6-hydroxy-3-cyclohexene-1-carboxylate + CO2 (R08165, EC 2.2.1.9). Catalysed by 2-succinyl-5-enolpyruvyl-6-hydroxy-3-cyclohexene-1-carboxylate synthase: C2U38_16845.
Step 3: 2-Succinyl-5-enolpyruvyl-6-hydroxy-3-cyclohexene-1-carboxylate <=> (1R,6R)-6-Hydroxy-2-succinylcyclohexa-2,4-diene-1-carboxylate. 2-Succinyl-5-enolpyruvyl-6-hydroxy-3-cyclohexene-1-carboxylate <=> (1R,6R)-6-Hydroxy-2-succinylcyclohexa-2,4-diene-1-carboxylate + Pyruvate (R08166, EC 4.2.99.20). Catalysed by 2-succinyl-6-hydroxy-2,4-cyclohexadiene-1-carboxylate synthase: C2U38_16840.
Step 4: (1R,6R)-6-Hydroxy-2-succinylcyclohexa-2,4-diene-1-carboxylate <=> 2-Succinylbenzoate. 2-Succinylbenzoate + H2O <=> (1R,6R)-6-Hydroxy-2-succinylcyclohexa-2,4-diene-1-carboxylate (R04031, EC 4.2.1.113). Catalysed by o-succinylbenzoate synthase: C2U38_16830.
Step 5: 2-Succinylbenzoate <=> 2-Succinylbenzoyl-CoA. ATP + 2-Succinylbenzoate + CoA <=> AMP + Diphosphate + 2-Succinylbenzoyl-CoA (R04030, EC 6.2.1.26). Catalysed by o-succinylbenzoate---CoA ligase: C2U38_16825.
Step 6: 2-Succinylbenzoyl-CoA <=> 1,4-Dihydroxy-2-naphthoyl-CoA. 2-Succinylbenzoyl-CoA <=> 1,4-Dihydroxy-2-naphthoyl-CoA + H2O (R07263, EC 4.1.3.36). Catalysed by naphthoate synthase: C2U38_16835.
Step 7: 1,4-Dihydroxy-2-naphthoyl-CoA <=> 1,4-Dihydroxy-2-naphthoate. 1,4-Dihydroxy-2-naphthoyl-CoA + H2O <=> 1,4-Dihydroxy-2-naphthoate + CoA (R07262, EC 3.1.2.28). Catalysed by 1,4-dihydroxy-2-naphthoyl-CoA hydrolase: C2U38_13260.
Step 8: 1,4-Dihydroxy-2-naphthoate + all-trans-Polyprenyl diphosphate <=> Demethylmenaquinol. all-trans-Polyprenyl diphosphate + 1,4-Dihydroxy-2-naphthoate <=> Demethylmenaquinol + Diphosphate + CO2 (R10757, EC 2.5.1.74). Catalysed by 1,4-dihydroxy-2-naphthoate polyprenyltransferase: C2U38_24840.
Step 9: Demethylmenaquinol <=> Menaquinol. Demethylmenaquinol + S-Adenosyl-L-methionine <=> Menaquinol + S-Adenosyl-L-homocysteine (R09736, EC 2.1.1.163). Catalysed by demethylmenaquinone methyltransferase / 2-methoxy-6-polyprenyl-1,4-benzoquinol methylase: C2U38_25430.

Ubiquinone biosynthesis, prokaryotes, chorismate (+ polyprenyl-PP) => ubiquinol (module M00117, complete in this genome)
Step 1: Chorismate <=> 4-Hydroxybenzoate. 4-Hydroxybenzoate + Pyruvate <=> Chorismate (R01302, EC 4.1.3.40). Catalysed by chorismate lyase: C2U38_24235.
Step 2: 4-Hydroxybenzoate + all-trans-Polyprenyl diphosphate <=> 4-Hydroxy-3-polyprenylbenzoate. all-trans-Polyprenyl diphosphate + 4-Hydroxybenzoate <=> 4-Hydroxy-3-polyprenylbenzoate + Diphosphate (R05000, EC 2.5.1.39). Catalysed by 4-hydroxybenzoate polyprenyltransferase: ubiA (C2U38_24230).
Step 3: 4-Hydroxy-3-polyprenylbenzoate <=> 2-Polyprenylphenol. 2-Polyprenylphenol + CO2 <=> 4-Hydroxy-3-polyprenylbenzoate (R04985, EC 4.1.1.98). Catalysed by 4-hydroxy-3-polyprenylbenzoate decarboxylase: C2U38_25390; flavin prenyltransferase: C2U38_17055.
Step 4: 2-Polyprenylphenol <=> 2-Polyprenyl-6-hydroxyphenol. 2-Polyprenylphenol + NADPH + H+ + Oxygen <=> 2-Polyprenyl-6-hydroxyphenol + NADP+ + H2O (R08768, EC 1.14.13.240). Catalysed by 2-polyprenylphenol 6-hydroxylase: C2U38_20700.
Step 5: 2-Polyprenyl-6-hydroxyphenol <=> 2-Polyprenyl-6-methoxyphenol. 2-Polyprenyl-6-hydroxyphenol + S-Adenosyl-L-methionine <=> 2-Polyprenyl-6-methoxyphenol + S-Adenosyl-L-homocysteine (R08769, EC 2.1.1.222). Catalysed by 2-polyprenyl-6-hydroxyphenyl methylase / 3-demethylubiquinone-9 3-methyltransferase: C2U38_16685.
Step 6: 2-Polyprenyl-6-methoxyphenol <=> 2-Methoxy-6-all-trans-polyprenyl-1,4-benzoquinol. 2-Polyprenyl-6-methoxyphenol + Oxygen <=> 2-Methoxy-6-all-trans-polyprenyl-1,4-benzoquinol + H2O (R12658, EC 1.14.13.-). Catalysed by 2-octaprenyl-6-methoxyphenol hydroxylase: C2U38_20705.
Step 7: 2-Methoxy-6-all-trans-polyprenyl-1,4-benzoquinol <=> 5-Methoxy-2-methyl-3-(all-trans-polyprenyl)benzene-1,4-diol. S-Adenosyl-L-methionine + 2-Methoxy-6-all-trans-polyprenyl-1,4-benzoquinol <=> S-Adenosyl-L-homocysteine + 5-Methoxy-2-methyl-3-(all-trans-polyprenyl)benzene-1,4-diol (R09737, EC 2.1.1.201). Catalysed by demethylmenaquinone methyltransferase / 2-methoxy-6-polyprenyl-1,4-benzoquinol methylase: C2U38_25430.
Step 8: 5-Methoxy-2-methyl-3-(all-trans-polyprenyl)benzene-1,4-diol <=> 3-Demethylubiquinol. 5-Methoxy-2-methyl-3-(all-trans-polyprenyl)benzene-1,4-diol + Reduced acceptor + Oxygen <=> 3-Demethylubiquinol + Acceptor + H2O (R12067, EC 1.14.99.60). Catalysed by 3-demethoxyubiquinol 3-hydroxylase: ubiF (C2U38_07275).
Step 9: 3-Demethylubiquinol <=> Ubiquinol. S-Adenosyl-L-methionine + 3-Demethylubiquinol <=> S-Adenosyl-L-homocysteine + Ubiquinol (R12657, EC 2.1.1.64). Catalysed by 2-polyprenyl-6-hydroxyphenyl methylase / 3-demethylubiquinone-9 3-methyltransferase: C2U38_16685.

C5 isoprenoid biosynthesis, non-mevalonate pathway (module M00096, complete in this genome)
Step 1: D-Glyceraldehyde 3-phosphate + Pyruvate <=> 1-Deoxy-D-xylulose 5-phosphate. Pyruvate + D-Glyceraldehyde 3-phosphate <=> 1-Deoxy-D-xylulose 5-phosphate + CO2 (R05636, EC 2.2.1.7). Catalysed by 1-deoxy-D-xylulose-5-phosphate synthase: C2U38_05620.
Step 2: 1-Deoxy-D-xylulose 5-phosphate <=> 2-C-Methyl-D-erythritol 4-phosphate. 2-C-Methyl-D-erythritol 4-phosphate + NADP+ <=> 1-Deoxy-D-xylulose 5-phosphate + NADPH + H+ (R05688, EC 1.1.1.267). Catalysed by 1-deoxy-D-xylulose-5-phosphate reductoisomerase: C2U38_04195.
Step 3: 2-C-Methyl-D-erythritol 4-phosphate <=> 4-(Cytidine 5'-diphospho)-2-C-methyl-D-erythritol. 2-C-Methyl-D-erythritol 4-phosphate + CTP <=> 4-(Cytidine 5'-diphospho)-2-C-methyl-D-erythritol + Diphosphate (R05633, EC 2.7.7.60). Catalysed by 2-C-methyl-D-erythritol 4-phosphate cytidylyltransferase: C2U38_19930.
Step 4: 4-(Cytidine 5'-diphospho)-2-C-methyl-D-erythritol <=> 2-Phospho-4-(cytidine 5'-diphospho)-2-C-methyl-D-erythritol. 4-(Cytidine 5'-diphospho)-2-C-methyl-D-erythritol + ATP <=> 2-Phospho-4-(cytidine 5'-diphospho)-2-C-methyl-D-erythritol + ADP (R05634, EC 2.7.1.148). Catalysed by 4-diphosphocytidyl-2-C-methyl-D-erythritol kinase: C2U38_10835.
Step 5: 2-Phospho-4-(cytidine 5'-diphospho)-2-C-methyl-D-erythritol <=> 2-C-Methyl-D-erythritol 2,4-cyclodiphosphate. 2-Phospho-4-(cytidine 5'-diphospho)-2-C-methyl-D-erythritol <=> 2-C-Methyl-D-erythritol 2,4-cyclodiphosphate + CMP (R05637, EC 4.6.1.12). Catalysed by 2-C-methyl-D-erythritol 2,4-cyclodiphosphate synthase: C2U38_19935.
Step 6: 2-C-Methyl-D-erythritol 2,4-cyclodiphosphate <=> 1-Hydroxy-2-methyl-2-butenyl 4-diphosphate. 2-C-Methyl-D-erythritol 2,4-cyclodiphosphate + 2 Reduced ferredoxin <=> 1-Hydroxy-2-methyl-2-butenyl 4-diphosphate + H2O + 2 Oxidized ferredoxin (R08689, EC 1.17.7.1). Catalysed by (E)-4-hydroxy-3-methylbut-2-enyl-diphosphate synthase: C2U38_18280. Alternatively: 1-Hydroxy-2-methyl-2-butenyl 4-diphosphate + H2O + Oxidized flavodoxin <=> 2-C-Methyl-D-erythritol 2,4-cyclodiphosphate + Reduced flavodoxin (R10859, EC 1.17.7.3). Catalysed by (E)-4-hydroxy-3-methylbut-2-enyl-diphosphate synthase: C2U38_18280.
Step 7: 1-Hydroxy-2-methyl-2-butenyl 4-diphosphate <=> Isopentenyl diphosphate. 1-Hydroxy-2-methyl-2-butenyl 4-diphosphate + 2 Reduced ferredoxin + 2 H+ <=> Isopentenyl diphosphate + 2 Oxidized ferredoxin + H2O (R05884, EC 1.17.7.4). Catalysed by 4-hydroxy-3-methylbut-2-en-1-yl diphosphate reductase: C2U38_03435.
Step 8: Isopentenyl diphosphate <=> Dimethylallyl diphosphate (R01123, EC 5.3.3.2). Catalysed by isopentenyl-diphosphate Delta-isomerase: C2U38_20605.

Siroheme biosynthesis, glutamyl-tRNA => siroheme (module M00846, complete in this genome)
Step 1: L-Glutamyl-tRNA(Glu) <=> (S)-4-Amino-5-oxopentanoate. Reaction R04109 (C2U38_10845), as in step 2 of module M00121.
Step 2: (S)-4-Amino-5-oxopentanoate <=> 5-Aminolevulinate. Reaction R02272 (hemL), as in step 3 of module M00121.
Step 3: 5-Aminolevulinate <=> Porphobilinogen. Reaction R00036 (C2U38_05340), as in step 4 of module M00121.
Step 4: Porphobilinogen <=> Hydroxymethylbilane. Reaction R00084 (C2U38_25550), as in step 5 of module M00121.
Step 5: Hydroxymethylbilane <=> Uroporphyrinogen III. Reaction R03165 (C2U38_25555), as in step 6 of module M00121.
Step 6: Uroporphyrinogen III <=> Precorrin 2. 2 S-Adenosyl-L-methionine + Uroporphyrinogen III <=> 2 S-Adenosyl-L-homocysteine + Precorrin 2 (R03194, EC 2.1.1.107). Catalysed by uroporphyrin-III C-methyltransferase / precorrin-2 dehydrogenase / sirohydrochlorin ferrochelatase: cobA (C2U38_01055); uroporphyrin-III C-methyltransferase: cobA (C2U38_07660); uroporphyrin-III C-methyltransferase: C2U38_25560.
Step 7: Precorrin 2 <=> Sirohydrochlorin. Precorrin 2 + NAD+ <=> Sirohydrochlorin + NADH + H+ (R03947, EC 1.3.1.76). Catalysed by uroporphyrin-III C-methyltransferase / precorrin-2 dehydrogenase / sirohydrochlorin ferrochelatase: cobA.
Step 8: Sirohydrochlorin <=> Siroheme. Siroheme + 2 H+ <=> Fe2+ + Sirohydrochlorin (R02864, EC 4.99.1.4). Catalysed by uroporphyrin-III C-methyltransferase / precorrin-2 dehydrogenase / sirohydrochlorin ferrochelatase: cobA.

Ubiquinone biosynthesis, O2-independent, prokaryotes, chorismate (+ polyprenyl-PP) => ubiquinol (module M00989, complete in this genome)
Step 1: Chorismate <=> 4-Hydroxybenzoate. Reaction R01302 (C2U38_24235), as in step 1 of module M00117.
Step 2: 4-Hydroxybenzoate + all-trans-Polyprenyl diphosphate <=> 4-Hydroxy-3-polyprenylbenzoate. Reaction R05000 (ubiA), as in step 2 of module M00117.
Step 3: 4-Hydroxy-3-polyprenylbenzoate <=> 2-Polyprenylphenol. Reaction R04985 (C2U38_25390, C2U38_17055), as in step 3 of module M00117.
Step 4: 2-Polyprenylphenol <=> 2-Polyprenyl-6-hydroxyphenol. 2-Polyprenylphenol + Prephenate + Acceptor <=> 2-Polyprenyl-6-hydroxyphenol + Phenylpyruvate + CO2 + Reduced acceptor (R13439, EC 1.97.1.15). Catalysed by 2-(all-trans-polyprenyl)phenol 6-hydroxylase (prephenate) UbiU: C2U38_22695; 2-(all-trans-polyprenyl)phenol 6-hydroxylase (prephenate) UbiV: C2U38_22700.
Step 5: 2-Polyprenyl-6-hydroxyphenol <=> 2-Polyprenyl-6-methoxyphenol. Reaction R08769 (C2U38_16685), as in step 5 of module M00117.
Step 6: 2-Polyprenyl-6-methoxyphenol <=> 2-Methoxy-6-all-trans-polyprenyl-1,4-benzoquinol. 2-Polyprenyl-6-methoxyphenol + Prephenate + Acceptor <=> 2-Methoxy-6-all-trans-polyprenyl-1,4-benzoquinol + Phenylpyruvate + CO2 + Reduced acceptor (R13440, EC 1.97.1.15). Catalysed by 2-(all-trans-polyprenyl)phenol 6-hydroxylase (prephenate) UbiU: C2U38_22695; 2-(all-trans-polyprenyl)phenol 6-hydroxylase (prephenate) UbiV: C2U38_22700.
Step 7: 2-Methoxy-6-all-trans-polyprenyl-1,4-benzoquinol <=> 5-Methoxy-2-methyl-3-(all-trans-polyprenyl)benzene-1,4-diol. Reaction R09737 (C2U38_25430), as in step 7 of module M00117.
Step 8: 5-Methoxy-2-methyl-3-(all-trans-polyprenyl)benzene-1,4-diol <=> 3-Demethylubiquinol. 5-Methoxy-2-methyl-3-(all-trans-polyprenyl)benzene-1,4-diol + Prephenate + Acceptor <=> 3-Demethylubiquinol + Phenylpyruvate + CO2 + Reduced acceptor (R13441, EC 1.97.1.15). Catalysed by 2-(all-trans-polyprenyl)phenol 6-hydroxylase (prephenate) UbiU: C2U38_22695; 2-(all-trans-polyprenyl)phenol 6-hydroxylase (prephenate) UbiV: C2U38_22700.
Step 9: 3-Demethylubiquinol <=> Ubiquinol. Reaction R12657 (C2U38_16685), as in step 9 of module M00117.

Shikimate pathway, phosphoenolpyruvate + erythrose-4P => chorismate (module M00022, complete in this genome)
Step 1: Phosphoenolpyruvate + D-Erythrose 4-phosphate <=> 2-Dehydro-3-deoxy-D-arabino-heptonate 7-phosphate. Phosphoenolpyruvate + D-Erythrose 4-phosphate + H2O <=> 2-Dehydro-3-deoxy-D-arabino-heptonate 7-phosphate + Orthophosphate (R01826, EC 2.5.1.54). Catalysed by 3-deoxy-7-phosphoheptulonate synthase: C2U38_07825, C2U38_13355, C2U38_18785.
Step 2: 2-Dehydro-3-deoxy-D-arabino-heptonate 7-phosphate <=> 3-Dehydroquinate. 2-Dehydro-3-deoxy-D-arabino-heptonate 7-phosphate <=> 3-Dehydroquinate + Orthophosphate (R03083, EC 4.2.3.4). Catalysed by 3-dehydroquinate synthase: C2U38_01015.
Step 3: 3-Dehydroquinate <=> 3-Dehydroshikimate. 3-Dehydroquinate <=> 3-Dehydroshikimate + H2O (R03084, EC 4.2.1.10). Catalysed by 3-dehydroquinate dehydratase I: C2U38_13300.
Step 4: 3-Dehydroshikimate <=> Shikimate. Shikimate + NADP+ <=> 3-Dehydroshikimate + NADPH + H+ (R02413, EC 1.1.1.25, 1.1.1.282). Catalysed by shikimate dehydrogenase: C2U38_01505; quinate/shikimate dehydrogenase: C2U38_13295.
Step 5: Shikimate <=> Shikimate 3-phosphate. ATP + Shikimate <=> ADP + Shikimate 3-phosphate (R02412, EC 2.7.1.71). Catalysed by shikimate kinase: C2U38_01010, C2U38_05425.
Step 6: Shikimate 3-phosphate <=> 5-O-(1-Carboxyvinyl)-3-phosphoshikimate. Phosphoenolpyruvate + Shikimate 3-phosphate <=> Orthophosphate + 5-O-(1-Carboxyvinyl)-3-phosphoshikimate (R03460, EC 2.5.1.19). Catalysed by 3-phosphoshikimate 1-carboxyvinyltransferase: aroA (C2U38_08645).
Step 7: 5-O-(1-Carboxyvinyl)-3-phosphoshikimate <=> Chorismate. 5-O-(1-Carboxyvinyl)-3-phosphoshikimate <=> Chorismate + Orthophosphate (R01714, EC 4.2.3.5). Catalysed by chorismate synthase: C2U38_17165.

Tryptophan biosynthesis, chorismate => tryptophan (module M00023, complete in this genome)
Step 1: Chorismate <=> Anthranilate. Chorismate + Ammonia <=> Anthranilate + Pyruvate + H2O (R00985, EC 4.1.3.27). Catalysed by anthranilate synthase component I: C2U38_11115; anthranilate synthase/phosphoribosyltransferase: C2U38_11110. Alternatively: Chorismate + L-Glutamine <=> Anthranilate + Pyruvate + L-Glutamate (R00986, EC 4.1.3.27). Catalysed by anthranilate synthase component I: C2U38_11115; anthranilate synthase/phosphoribosyltransferase: C2U38_11110.
Step 2: Anthranilate <=> N-(5-Phospho-D-ribosyl)anthranilate. N-(5-Phospho-D-ribosyl)anthranilate + Diphosphate <=> Anthranilate + 5-Phospho-alpha-D-ribose 1-diphosphate (R01073, EC 2.4.2.18). Catalysed by anthranilate synthase/phosphoribosyltransferase: C2U38_11110.
Step 3: N-(5-Phospho-D-ribosyl)anthranilate <=> 1-(2-Carboxyphenylamino)-1-deoxy-D-ribulose 5-phosphate (R03509, EC 5.3.1.24). Catalysed by indole-3-glycerol phosphate synthase / phosphoribosylanthranilate isomerase: C2U38_11105.
Step 4: 1-(2-Carboxyphenylamino)-1-deoxy-D-ribulose 5-phosphate <=> Indoleglycerol phosphate. 1-(2-Carboxyphenylamino)-1-deoxy-D-ribulose 5-phosphate <=> Indoleglycerol phosphate + CO2 + H2O (R03508, EC 4.1.1.48). Catalysed by indole-3-glycerol phosphate synthase / phosphoribosylanthranilate isomerase: C2U38_11105.
Step 5: Indoleglycerol phosphate <=> L-Tryptophan. L-Serine + Indoleglycerol phosphate <=> L-Tryptophan + D-Glyceraldehyde 3-phosphate + H2O (R02722, EC 4.2.1.20). Catalysed by tryptophan synthase alpha chain: C2U38_11095; tryptophan synthase beta chain: trpB (C2U38_11100).

Glyoxylate cycle (module M00012, complete in this genome)
Step 1: Acetyl-CoA + Oxaloacetate <=> Citrate. Citrate + CoA <=> Acetyl-CoA + H2O + Oxaloacetate (R00351, EC 2.3.3.1). Catalysed by citrate synthase: gltA (C2U38_07550).
Step 2: Citrate <=> cis-Aconitate. Citrate <=> cis-Aconitate + H2O (R01325, EC 4.2.1.3). Catalysed by aconitate hydratase 2 / 2-methylisocitrate dehydratase: acnB (C2U38_03960); aconitate hydratase A / 2-methylisocitrate dehydratase: acnA (C2U38_11170).
Step 3: cis-Aconitate <=> Isocitrate. Isocitrate <=> cis-Aconitate + H2O (R01900, EC 4.2.1.3). Catalysed by aconitate hydratase 2 / 2-methylisocitrate dehydratase: acnB; aconitate hydratase A / 2-methylisocitrate dehydratase: acnA.
Step 4: Isocitrate <=> Glyoxylate. Isocitrate <=> Succinate + Glyoxylate (R00479, EC 4.1.3.1). Catalysed by isocitrate/methylisocitrate lyase: C2U38_24365.
Step 5: Acetyl-CoA + Glyoxylate <=> (S)-Malate. (S)-Malate + CoA <=> Acetyl-CoA + H2O + Glyoxylate (R00472, EC 2.3.3.9). Catalysed by malate synthase: C2U38_24370.
Step 6: (S)-Malate <=> Oxaloacetate. (S)-Malate + NAD+ <=> Oxaloacetate + NADH + H+ (R00342, EC 1.1.1.37). Catalysed by malate dehydrogenase: C2U38_23090.

Threonine biosynthesis, aspartate => homoserine => threonine (module M00018, complete in this genome)
Step 1: L-Aspartate <=> 4-Phospho-L-aspartate. ATP + L-Aspartate <=> ADP + 4-Phospho-L-aspartate (R00480, EC 2.7.2.4). Catalysed by aspartate kinase: C2U38_10810, C2U38_24310; bifunctional aspartokinase / homoserine dehydrogenase 1: C2U38_03335; bifunctional aspartokinase / homoserine dehydrogenase 2: metL (C2U38_24780).
Step 2: 4-Phospho-L-aspartate <=> L-Aspartate 4-semialdehyde. L-Aspartate 4-semialdehyde + Orthophosphate + NADP+ <=> 4-Phospho-L-aspartate + NADPH + H+ (R02291, EC 1.2.1.11). Catalysed by aspartate-semialdehyde dehydrogenase: asd (C2U38_00815).
Step 3: L-Aspartate 4-semialdehyde <=> L-Homoserine. L-Homoserine + NAD+ <=> L-Aspartate 4-semialdehyde + NADH + H+ (R01773, EC 1.1.1.3). Catalysed by bifunctional aspartokinase / homoserine dehydrogenase 1: C2U38_03335; bifunctional aspartokinase / homoserine dehydrogenase 2: metL. Alternatively: L-Homoserine + NADP+ <=> L-Aspartate 4-semialdehyde + NADPH + H+ (R01775, EC 1.1.1.3). Catalysed by bifunctional aspartokinase / homoserine dehydrogenase 1: C2U38_03335; bifunctional aspartokinase / homoserine dehydrogenase 2: metL.
Step 4: L-Homoserine <=> O-Phospho-L-homoserine. ATP + L-Homoserine <=> ADP + O-Phospho-L-homoserine (R01771, EC 2.7.1.39). Catalysed by homoserine kinase: C2U38_03340.
Step 5: O-Phospho-L-homoserine <=> L-Threonine. O-Phospho-L-homoserine + H2O <=> L-Threonine + Orthophosphate (R01466, EC 4.2.3.1). Catalysed by threonine synthase: C2U38_03345.

Pantothenate biosynthesis, valine/L-aspartate => pantothenate (module M00119, complete in this genome)
Step 1: L-Valine <=> 3-Methyl-2-oxobutanoic acid. Reaction R01214 (C2U38_25720), as in step 5 of module M00019.
